Methionine and cysteine metabolism in Staphylococcus simulans ACS-120-V-Sch1
Subsystem of AGORA 1.03 Staphylococcus simulans ACS-120-V-Sch1, a genome-scale metabolic model of Staphylococcus simulans ACS-120-V-Sch1. It holds 21 reactions and 25 genes.

- 5 Methyltetrahydropteroyltri L glutamate + S-Adenosyl-L-homocysteine + H+ ⇌ S-Adenosyl-L-methionine + Tetrahydropteroyltri L glutamate in the cytosol. Methyltransferase, encoded by g.28050.CDS.135.
- S-Adenosyl-L-homocysteine + H2O ⇌ Adenine + S-Ribosyl-L-homocysteine in the cytosol. S-adenosylhomocysteine nucleosidase reversible (EC 3.2.2.9), encoded by g.28050.CDS.1215 and g.28050.CDS.1215.
- S-Ribosyl-L-homocysteine → 4,5-dihydroxy-2,3-pentanedione + L-homocysteine in the cytosol. S-ribosylhomocysteine cleavage enzyme (EC 4.4.1.21), encoded by g.28050.CDS.2187.
- O-Acetyl-L-homoserine + Reduced thioredoxin + thiosulfate(2-) ⇌ acetate + H+ + L-homocysteine + Sulfite + Oxidized thioredoxin in the cytosol. O-Acetyl-L-homoserine acetate-lyase, encoded by 883166.5.peg.1348.
- O-Acetyl-L-serine + Reduced thioredoxin + thiosulfate(2-) ⇌ acetate + L-cysteine + H+ + Sulfite + Oxidized thioredoxin in the cytosol. cysteine synthase (Thiosulfate), encoded by 883166.5.peg.2400.
- L-cysteine + H2O → Hydrogen sulfide + Ammonium + pyruvate in the cytosol. Cysteine Desulfhydrase (EC 4.4.1.1, 4.4.1.28, 4.4.1.8), encoded by g.28050.CDS.39 or g.28050.CDS.691.
- O-Acetyl-L-homoserine + Hydrogen sulfide → acetate + H+ + L-homocysteine in the cytosol. O-acetylhomoserine (thiol)-lyase (EC 2.5.1.49), encoded by 883166.5.peg.1348.
- L-homocysteine + L-serine → L-cystathionine + H2O in the cytosol. Cystathionine Beta-Synthase (EC 4.2.1.22), encoded by 883166.5.peg.855.
- L-cystathionine + H2O → 2-Oxobutanoate + L-cysteine + Ammonium in the cytosol. Cystathionine G-Lyase (EC 4.4.1.1), encoded by g.28050.CDS.39.
- L-cystathionine + H2O → L-homocysteine + Ammonium + pyruvate in the cytosol. cystathionine b-lyase (EC 4.4.1.8), encoded by 883166.5.peg.790.
- 5 Methyltetrahydropteroyltri L glutamate + L-homocysteine → L-methionine + Tetrahydropteroyltri L glutamate in the cytosol. 5 methyltetrahydropteroyltriglutamate homocysteine S methyltransferase, encoded by 883166.5.peg.788 or 883166.5.peg.842.
- ATP + H2O + L-methionine → S-Adenosyl-L-methionine + phosphate + Diphosphate in the cytosol. Methionine Adenosyltransferase (EC 2.5.1.6), encoded by g.28050.CDS.1405.
- O-Acetyl-L-serine + Hydrogen sulfide → acetate + L-cysteine + H+ in the cytosol. cysteine synthase (EC 2.5.1.47, 2.5.1.65), encoded by 883166.5.peg.2400.
- Hydrogen sulfide + O-Succinyl-L-homoserine → H+ + L-homocysteine + Succinate in the cytosol. O-succinylhomoserine lyase (H2S), irreversible (EC 2.5.1.-, 2.5.1.48), encoded by g.28050.CDS.1341.
- 3 H2O + Hydrogen sulfide + 3 NADP+ ⇌ 5 H+ + 3 NADPH + Sulfite in the cytosol. sulfite reductase (NADPH2) (EC 1.8.1.2), encoded by g.28050.CDS.338 and g.28050.CDS.845.
- L-homoserine + Succinyl-CoA → CoA + O-Succinyl-L-homoserine in the cytosol. homoserine O-succinyltransferase (EC 2.3.1.46), encoded by 883166.5.peg.1349.
- 3-Mercaptolactate + NAD+ ⇌ H+ + 3-mercaptopyruvate + NADH in the cytosol. 3-Mercaptolactate:NAD+ Oxidoreductase, encoded by g.28050.CDS.954 or g.28050.CDS.2313.
- hydrogen cyanide + 3-mercaptopyruvate → H+ + pyruvate + thiocyanate in the cytosol. 3-Mercaptopyruvate Sulfurtransferase (EC 2.8.1.2), encoded by g.28050.CDS.840.
- Phosphoadenosine phosphosulfate + Reduced thioredoxin → 2 H+ + adenosine 3,5-bismonophosphate(4-) + Sulfite + Oxidized thioredoxin in the cytosol. RE3009C, encoded by g.28050.CDS.207 and g.28050.CDS.207.
- Acetyl-CoA + L-serine → O-Acetyl-L-serine + CoA in the cytosol. Serine acetyltransferase (EC 2.3.1.30), encoded by 883166.5.peg.1788.
- L-serine → Ammonium + pyruvate in the cytosol. L-Serine Ammonia-Lyase Ec:4.3.1.17, encoded by (g.28050.CDS.55 or g.28050.CDS.1604) and (g.28050.CDS.1844 or g.28050.CDS.418).

Genes: g.28050.CDS.135, g.28050.CDS.1215, 883166.5.peg.1348, g.28050.CDS.39, g.28050.CDS.691, 883166.5.peg.2400, 883166.5.peg.790, 883166.5.peg.855, 883166.5.peg.1349, g.28050.CDS.954, g.28050.CDS.2313, g.28050.CDS.840, g.28050.CDS.1405, 883166.5.peg.788, 883166.5.peg.842, g.28050.CDS.207, g.28050.CDS.2187, 883166.5.peg.1788, g.28050.CDS.1341, g.28050.CDS.338, g.28050.CDS.845, g.28050.CDS.55, g.28050.CDS.1604, g.28050.CDS.1844, g.28050.CDS.418